Drug metabolism in Homo sapiens (part 3 of 4)
Subsystem of blankName (saracardoso/Metabolic_Models), a genome-scale metabolic model of Homo sapiens. It holds 572 reactions and 55 genes.

- H+ + NADPH + O2 + acetaminophen/paracetamol -> H2O + NADP+ + 3-hydroxy-acetaminophen in the endoplasmic reticulum. oxidation of acetaminophen to 3-OH-acetaminophen in hepatocytes (EC 1.14.13.-), encoded by CYP2E1 or CYP2A6. PMID 11095574. Closed in the default model.
- ATP [cytosol] + H2O [cytosol] + 4-beta-OH-gliclazide [cytosol] -> ADP [cytosol] + H+ [cytosol] + Pi [cytosol] + 4-beta-OH-gliclazide [extracellular]. excretion of 4-beta-OH-gliclazide into bile, no gene assigned. PMID 1794262. Closed in the default model.
- H+ + NADPH + O2 + Gliclazide -> H2O + NADP+ + 4-beta-OH-gliclazide in the endoplasmic reticulum. oxidation of gliclazide to 4-beta-OH-gliclazide in hepatocytes, no gene assigned. PMID 18204476, 1794262, 17517049, 8825191, 3984386. Closed in the default model.
- 4-beta-OH-gliclazide [endoplasmic reticulum] -> 4-beta-OH-gliclazide [cytosol]. 4BHGLZitr, no gene assigned. Closed in the default model.
- 4-beta-OH-gliclazide [cytosol] -> 4-beta-OH-gliclazide [extracellular]. excretion of 4-beta-OH-gliclazide into hepatic vein, no gene assigned. PMID 8825191. Closed in the default model.
- H+ + NADPH + O2 + atorvastatin-acid -> H2O + NADP+ + 4-hydroxy-atorvastatin-acid / para-hydroxy-atorvastatin acid in the endoplasmic reticulum. oxidation of atorvastatin acid to 4-hydroxy-atorvastatin-acid in hepatocytes (EC 1.14.13.-, 1.14.14.1), encoded by CYP3A5 or CYP2C8 or CYP3A4. PMID 14531725, 9804052, 12036392, 15998357, 16388406, 18720283. Closed in the default model.
- 4-hydroxy-atorvastatin-acid / para-hydroxy-atorvastatin acid [endoplasmic reticulum] -> 4-hydroxy-atorvastatin-acid / para-hydroxy-atorvastatin acid [cytosol]. 4HATVACIDitr, no gene assigned. Closed in the default model.
- ATP [cytosol] + H2O [cytosol] + 4-hydroxy-atorvastatin-acid / para-hydroxy-atorvastatin acid [cytosol] -> ADP [cytosol] + H+ [cytosol] + Pi [cytosol] + 4-hydroxy-atorvastatin-acid / para-hydroxy-atorvastatin acid [extracellular]. efflux of 4-hydroxy-atorvastatin-acid into bile, encoded by ABCC2 or ABCB1. PMID 17470524, 16258024. Closed in the default model.
- HCO3- [cytosol] + 4-hydroxy-atorvastatin-acid / para-hydroxy-atorvastatin acid [extracellular] -> HCO3- [extracellular] + 4-hydroxy-atorvastatin-acid / para-hydroxy-atorvastatin acid [cytosol]. uptake of 4-hydroxy-atorvastatin-acid into hepatocytes, encoded by SLCO1B1 or SLCO2B1. Closed in the default model.
- 4-hydroxy-atorvastatin-acid / para-hydroxy-atorvastatin acid [cytosol] -> 4-hydroxy-atorvastatin-acid / para-hydroxy-atorvastatin acid [extracellular]. efflux of 4-hydroxy-atorvastatin-acid into portal blood, no gene assigned. PMID 14531725, 9804052, 12036392, 18720283. Closed in the default model.
- ATP + 4-hydroxy-atorvastatin-acid / para-hydroxy-atorvastatin acid -> AMP + PPi + 4-hydroxy-atorvastatin-lactone / para-hydroxy-atorvastatin lactone in the cytosol. conversion of 4-hydroxy-atorvastatin-lactone to its acid form in hepatocytes, no gene assigned. PMID 11038166, 14531725, 11950779. Closed in the default model.
- H2O + 4-hydroxy-atorvastatin-lactone / para-hydroxy-atorvastatin lactone -> H+ + 4-hydroxy-atorvastatin-acid / para-hydroxy-atorvastatin acid in the cytosol. conversion of 4-hydroxy-atorvastatin-lactone to its acid form in hepatocytes (EC 3.1.1.2), encoded by PON3. PMID 11038166, 14531725, 11950779. Closed in the default model.
- ATP [cytosol] + H2O [cytosol] + 4-hydroxy-atorvastatin-lactone / para-hydroxy-atorvastatin lactone [cytosol] -> ADP [cytosol] + H+ [cytosol] + Pi [cytosol] + 4-hydroxy-atorvastatin-lactone / para-hydroxy-atorvastatin lactone [extracellular]. efflux of 4-hydroxy-atorvastatin-lactone into bile, encoded by ABCC2 or ABCB1. PMID 17470524, 16258024. Closed in the default model.
- HCO3- [cytosol] + 4-hydroxy-atorvastatin-lactone / para-hydroxy-atorvastatin lactone [extracellular] -> HCO3- [extracellular] + 4-hydroxy-atorvastatin-lactone / para-hydroxy-atorvastatin lactone [cytosol]. uptake of 4-hydroxy-atorvastatin-lactone into hepatocytes, encoded by SLCO1B1 or SLCO2B1. Closed in the default model.
- 4-hydroxy-atorvastatin-lactone / para-hydroxy-atorvastatin lactone [cytosol] -> 4-hydroxy-atorvastatin-lactone / para-hydroxy-atorvastatin lactone [extracellular]. efflux of 4-hydroxy-atorvastatin-lactone into portal blood, no gene assigned. PMID 14531725, 9804052, 12036392, 18720283. Closed in the default model.
- H+ + NADPH + O2 + atorvastatin-lactone -> H2O + NADP+ + 4-hydroxy-atorvastatin-lactone / para-hydroxy-atorvastatin lactone in the endoplasmic reticulum. oxidation of atorvastatin lactone to 4-hydroxy-atorvastatin-lactone in hepatocytes (EC 1.14.13.-, 1.14.14.1), encoded by CYP3A5 or CYP3A4. PMID 14531725, 9804052, 12036392, 15998357, 16388406, 18720283. Closed in the default model.
- 4-hydroxy-atorvastatin-lactone / para-hydroxy-atorvastatin lactone [endoplasmic reticulum] -> 4-hydroxy-atorvastatin-lactone / para-hydroxy-atorvastatin lactone [cytosol]. 4HATVLACitr, no gene assigned. Closed in the default model.
- 4-OH-midazolam-glucuronide [cytosol] -> 4-OH-midazolam-glucuronide [extracellular]. efflux of 4-OH-midazolam-glucuronide into hepatic vein, no gene assigned. PMID 18256203, 7199324. Closed in the default model.
- UDP-glucuronate + 4-OH-midazolam -> H+ + UDP + 4-OH-midazolam-glucuronide in the endoplasmic reticulum. glucuronidation of 4-OH-midazolam in enterocytes, encoded by UGT2B4 or UGT2B7 or UGT1A4. PMID 8689807, 3196361, 8185679, 18256203, 17998299. Closed in the default model.
- 4-OH-midazolam-glucuronide [endoplasmic reticulum] -> 4-OH-midazolam-glucuronide [cytosol]. 4HMDGLUCitr, no gene assigned. Closed in the default model.
- H+ + NADPH + O2 + Midazolam -> H2O + NADP+ + 4-OH-midazolam in the endoplasmic reticulum. oxidation of midazolam to 4-OH-midazolam in hepatocytes (EC 1.14.13.-, 1.14.14.1), encoded by CYP3A5 or CYP3A4. PMID 8689807, 3196361, 8185679, 18256203, 17635335. Closed in the default model.
- 4-OH-midazolam [endoplasmic reticulum] -> 4-OH-midazolam [cytosol]. 4OHMDZitr, no gene assigned. Closed in the default model.
- 4-OH-midazolam [cytosol] -> 4-OH-midazolam [extracellular]. efflux of 4-OH-midazolam into hepatic vein, no gene assigned. PMID 18256203, 7199324. Closed in the default model.
- UDP-glucuronate + 5-hydroxy-fluvastatin -> H+ + UDP + 5-hydroxy-fluvastatin-glucuronide in the endoplasmic reticulum. glucuronidation of 5-hydroxy-fluvastatin, no gene assigned. PMID 8104114. Closed in the default model.
- H+ + NADPH + O2 + fluvastatin -> H2O + NADP+ + 5-hydroxy-fluvastatin in the endoplasmic reticulum. oxidation of fluvastatin to 5-hydroxy-fluvastatin in hepatocytes (EC 1.14.13.-, 1.14.14.1), encoded by CYP2D6 or CYP2C9 or CYP2C8 or CYP3A4. PMID 10064574, 11368292, 8104114, 9804052. Closed in the default model.
- UDP-glucuronate + 5-hydroxy-fluvastatin -> H+ + UDP + 6-hydroxy-fluvastatin-glucuronide in the endoplasmic reticulum. glucuronidation of 6-hydroxy-fluvastatin, no gene assigned. PMID 8104114. Closed in the default model.
- 5-hydroxy-fluvastatin [endoplasmic reticulum] -> 5-hydroxy-fluvastatin [cytosol]. 5OHFVSitr, no gene assigned. Closed in the default model.
- ATP [cytosol] + H2O [cytosol] + 5-hydroxy-fluvastatin [cytosol] -> ADP [cytosol] + H+ [cytosol] + Pi [cytosol] + 5-hydroxy-fluvastatin [extracellular]. efflux of 5-hydroxy-fluvastatin into bile for excretion into faeces, no gene assigned. Closed in the default model.
- ATP [cytosol] + H2O [cytosol] + 6-alpha-OH-gliclazide [cytosol] -> ADP [cytosol] + H+ [cytosol] + Pi [cytosol] + 6-alpha-OH-gliclazide [extracellular]. excretion of 6-alpha-OH-gliclazide into bile, no gene assigned. PMID 1794262. Closed in the default model.
- H+ + NADPH + O2 + Gliclazide -> H2O + NADP+ + 6-alpha-OH-gliclazide in the endoplasmic reticulum. oxidation of gliclazide to 6-alpha-OH-gliclazide in hepatocytes, no gene assigned. PMID 18204476, 1794262, 17517049, 8825191, 3984386. Closed in the default model.
- 6-alpha-OH-gliclazide [endoplasmic reticulum] -> 6-alpha-OH-gliclazide [cytosol]. 6AHGLZitr, no gene assigned. Closed in the default model.
- 6-alpha-OH-gliclazide [cytosol] -> 6-alpha-OH-gliclazide [extracellular]. excretion of 6-alpha-OH-gliclazide into hepatic vein, no gene assigned. PMID 8825191. Closed in the default model.
- ATP [cytosol] + H2O [cytosol] + 6-beta-OH-gliclazide [cytosol] -> ADP [cytosol] + H+ [cytosol] + Pi [cytosol] + 6-beta-OH-gliclazide [extracellular]. excretion of 6-beta-OH-gliclazide into bile, no gene assigned. PMID 1794262. Closed in the default model.
- ATP [cytosol] + H2O [cytosol] + 6-beta-OH-gliclazide-glucuronide [cytosol] -> ADP [cytosol] + H+ [cytosol] + Pi [cytosol] + 6-beta-OH-gliclazide-glucuronide [extracellular]. excretion of 6-beta-OH-gliclazide-glucuronide into bile, no gene assigned. PMID 1794262. Closed in the default model.
- UDP-glucuronate + 6-beta-OH-gliclazide -> H+ + UDP + 6-beta-OH-gliclazide-glucuronide in the endoplasmic reticulum. glucuronidation of 6-beta-OH-gliclazide-glucuronide in hepatocytes, no gene assigned. PMID 3984386. Closed in the default model.
- 6-beta-OH-gliclazide-glucuronide [endoplasmic reticulum] -> 6-beta-OH-gliclazide-glucuronide [cytosol]. 6BHGLZGLCitr, no gene assigned. Closed in the default model.
- 6-beta-OH-gliclazide-glucuronide [cytosol] -> 6-beta-OH-gliclazide-glucuronide [extracellular]. excretion of 6-beta-OH-gliclazide-glucuronide into hepatic vein, no gene assigned. PMID 8825191. Closed in the default model.
- H+ + NADPH + O2 + Gliclazide -> H2O + NADP+ + 6-beta-OH-gliclazide in the endoplasmic reticulum. oxidation of gliclazide to 6-beta-OH-gliclazide in hepatocytes (EC 1.14.13.-, 1.14.14.1), encoded by CYP2D6 or CYP2C9 or CYP2C8 or CYP2C19. PMID 18204476, 1794262, 17517049, 8825191, 3984386. Closed in the default model.
- 6-beta-OH-gliclazide [endoplasmic reticulum] -> 6-beta-OH-gliclazide [cytosol]. 6BHGLZitr, no gene assigned. Closed in the default model.
- 6-beta-OH-gliclazide [cytosol] -> 6-beta-OH-gliclazide [extracellular]. excretion of 6-beta-OH-gliclazide into hepatic vein, no gene assigned. PMID 8825191. Closed in the default model.
- NADPH + 2 O2 + 6'-exomethylene-simvastatin-lactone form -> H2O2 + NADP+ + 6'-beta-carboxy-simvastatin-lactone form in the endoplasmic reticulum. oxidation of 6-exomethylene simvastatin to 6-beta-hydroxy carboxy simvastatin lactone form (EC 1.14.13.-, 1.14.14.1), encoded by CYP2D6 or CYP3A5 or CYP2C8 or CYP3A4. PMID 9321523, 9804052, 1976071, 1971563, 15998357, 9217719, 16388406. Closed in the default model.
- H+ + H2O + NADPH + O2 + 6'-exomethylene-simvastatin-lactone form -> H2O2 + NADP+ + 6'-beta-hydroxy-methyl-simvastatin-lactone form in the endoplasmic reticulum. oxidation of 6-exomethylene simvastatin to 6-beta-hydroxy methyl simvastatin (EC 1.14.13.-, 1.14.14.1), encoded by CYP2D6 or CYP3A5 or CYP2C8 or CYP3A4. PMID 9321523, 9804052, 1976071, 1971563, 15998357, 9217719, 16388406. Closed in the default model.
- H2O + 6'-beta-hydroxy simvastatin lactone -> H+ + 6'-beta-hydroxy simvastatin acid in the cytosol. conversion of 6-beta-hydroxy simvastatin lactone to acid form (EC 3.1.1.2), encoded by PON3. PMID 1976071, 9321523. Closed in the default model.
- ATP [cytosol] + H2O [cytosol] + 6'-beta-hydroxy simvastatin acid [cytosol] -> ADP [cytosol] + H+ [cytosol] + Pi [cytosol] + 6'-beta-hydroxy simvastatin acid [extracellular]. efflux of 6-beta-hydroxy simvastatin acid into bile, no gene assigned. Closed in the default model.
- H+ + NADPH + O2 + simvastatin lactone form -> H2O + NADP+ + 6'-beta-hydroxy simvastatin lactone in the endoplasmic reticulum. oxidation of simvastatin to 6-beta-hydroxy simvastatin (EC 1.14.13.-, 1.14.14.1), encoded by CYP2D6 or CYP3A5 or CYP2C8 or CYP3A4. PMID 9321523, 9804052, 1976071, 1971563, 15998357, 9217719, 16388406. Closed in the default model.
- 6'-beta-hydroxy simvastatin lactone [endoplasmic reticulum] -> 6'-beta-hydroxy simvastatin lactone [cytosol]. 6HSMVitr, no gene assigned. Closed in the default model.
- H+ + NADPH + O2 + simvastatin lactone form -> 2 H2O + NADP+ + 6'-exomethylene-simvastatin-lactone form in the endoplasmic reticulum. oxidation of simvastatin to 6-exomethylene lactone form (EC 1.14.13.-, 1.14.14.1), encoded by CYP2D6 or CYP3A5 or CYP2C8 or CYP3A4. PMID 9321523, 9804052, 1976071, 1971563, 15998357, 9217719, 16388406. Closed in the default model.
- H+ + NADPH + O2 + fluvastatin -> H2O + NADP+ + 6-hydroxy-fluvastatin in the endoplasmic reticulum. oxidation of fluvastatin to 6-hydroxy-fluvastatin in hepatocytes (EC 1.14.13.-), encoded by CYP2C9. PMID 10064574, 11368292, 8104114, 9804052. Closed in the default model.
- ATP [cytosol] + H2O [cytosol] + 7-alpha-OH-gliclazide [cytosol] -> ADP [cytosol] + H+ [cytosol] + Pi [cytosol] + 7-alpha-OH-gliclazide [extracellular]. excretion of 7-alpha-OH-gliclazide into bile, no gene assigned. PMID 1794262. Closed in the default model.
- H+ + NADPH + O2 + Gliclazide -> H2O + NADP+ + 7-alpha-OH-gliclazide in the endoplasmic reticulum. oxidation of gliclazide to 7-alpha-OH-gliclazide in hepatocytes, no gene assigned. PMID 18204476, 1794262, 17517049, 8825191, 3984386. Closed in the default model.
- 7-alpha-OH-gliclazide [endoplasmic reticulum] -> 7-alpha-OH-gliclazide [cytosol]. 7AHGLZitr, no gene assigned. Closed in the default model.
- 7-alpha-OH-gliclazide [cytosol] -> 7-alpha-OH-gliclazide [extracellular]. excretion of 7-alpha-OH-gliclazide into hepatic vein, no gene assigned. PMID 8825191. Closed in the default model.
- ATP [cytosol] + H2O [cytosol] + 7-beta-OH-gliclazide [cytosol] -> ADP [cytosol] + H+ [cytosol] + Pi [cytosol] + 7-beta-OH-gliclazide [extracellular]. excretion of 7-beta-OH-gliclazide into bile, no gene assigned. PMID 1794262. Closed in the default model.
- ATP [cytosol] + H2O [cytosol] + 7-beta-OH-gliclazide-glucuronide [cytosol] -> ADP [cytosol] + H+ [cytosol] + Pi [cytosol] + 7-beta-OH-gliclazide-glucuronide [extracellular]. excretion of 7-beta-OH-gliclazide-glucuronide into bile, no gene assigned. PMID 1794262. Closed in the default model.
- UDP-glucuronate + 7-beta-OH-gliclazide -> H+ + UDP + 7-beta-OH-gliclazide-glucuronide in the endoplasmic reticulum. glucuronidation of 7-beta-OH-gliclazide-glucuronide in hepatocytes, no gene assigned. PMID 3984386. Closed in the default model.
- 7-beta-OH-gliclazide-glucuronide [endoplasmic reticulum] -> 7-beta-OH-gliclazide-glucuronide [cytosol]. 7BHGLZGLCitr, no gene assigned. Closed in the default model.
- 7-beta-OH-gliclazide-glucuronide [cytosol] -> 7-beta-OH-gliclazide-glucuronide [extracellular]. excretion of 7-beta-OH-gliclazide-glucuronide into hepatic vein, no gene assigned. PMID 8825191. Closed in the default model.
- H+ + NADPH + O2 + Gliclazide -> H2O + NADP+ + 7-beta-OH-gliclazide in the endoplasmic reticulum. oxidation of gliclazide to 7-beta-OH-gliclazide in hepatocytes (EC 1.14.13.-, 1.14.14.1), encoded by CYP2C9 or CYP2C8 or CYP2C19. PMID 18204476, 1794262, 17517049, 8825191, 3984386. Closed in the default model.
- 7-beta-OH-gliclazide [endoplasmic reticulum] -> 7-beta-OH-gliclazide [cytosol]. 7BHGLZitr, no gene assigned. Closed in the default model.
- 7-beta-OH-gliclazide [cytosol] -> 7-beta-OH-gliclazide [extracellular]. excretion of 7-beta-OH-gliclazide into hepatic vein, no gene assigned. PMID 8825191. Closed in the default model.
- ATP [cytosol] + H2O [cytosol] + acetaminophen/paracetamol [cytosol] -> ADP [cytosol] + H+ [cytosol] + Pi [cytosol] + acetaminophen/paracetamol [extracellular]. efflux of acetaminophen by P-gp from the enterocytes into lumen (EC 3.6.3.44), encoded by ABCB1. PMID 16930294, 20955690. Closed in the default model.
- acetaminophen/paracetamol [extracellular] <-> acetaminophen/paracetamol [cytosol]. uptake of acetaminophen by enterocytes, no gene assigned. PMID 8165189, 34689.
- acetaminophen/paracetamol [cytosol] -> acetaminophen/paracetamol [endoplasmic reticulum]. ACMPitr, no gene assigned. Closed in the default model.
- UDP-glucuronate + acetaminophen/paracetamol -> H+ + UDP + Acetaminophen glucuronide in the endoplasmic reticulum. glucuronidation of acetaminophen in hepatocytes (EC 2.4.1.17), encoded by UGT1A6 or UGT1A9 or UGT1A1. PMID 11714888, 11215692. Closed in the default model.
- Acetaminophen glucuronide [endoplasmic reticulum] -> Acetaminophen glucuronide [cytosol]. ACMPGLUitr, no gene assigned. Closed in the default model.
- ATP [cytosol] + H2O [cytosol] + Acetaminophen glucuronide [cytosol] -> ADP [cytosol] + H+ [cytosol] + Pi [cytosol] + Acetaminophen glucuronide [extracellular]. efflux of acetaminophen-glucuronide-conjugate from enterocytes into portal blood, encoded by ABCC3. Closed in the default model.
- ATP [cytosol] + H2O [cytosol] + Acetaminophen glucuronide [extracellular] -> ADP [cytosol] + H+ [cytosol] + Pi [cytosol] + Acetaminophen glucuronide [cytosol]. uptake of acetaminophen-glucuronide-conjugate by the hepatocytes, encoded by ABCC3. Closed in the default model.
- H+ + NADPH + O2 + acetaminophen/paracetamol -> 2 H2O + NADP+ + NAPQI in the endoplasmic reticulum. NAPQIhr, no gene assigned. Closed in the default model.
- 5 H+ + 6 NADPH + O2 + SAM + NAPQI + PAPS -> 5 H2O + 6 NADP+ + SAH + thiomethyl-conjugate-acetaminophen + PAP in the endoplasmic reticulum. TMACMPhr, no gene assigned. Closed in the default model.
- PAP [endoplasmic reticulum] -> PAP [cytosol]. PAPitr, no gene assigned. Closed in the default model.
- UDP-glucuronate + thiomethyl-conjugate-acetaminophen -> H+ + UDP + glucuronide-thiomethyl-acetaminophen conjugate in the endoplasmic reticulum. glucuronidation of thiomethyl-acetaminophen conjugate in hepatocytes, no gene assigned. PMID 1026559. Closed in the default model.
- H+ + NADPH + O2 + thiomethyl-conjugate-acetaminophen -> H2O + NADP+ + thiomethyl-sulphoxide-conjugate-acetaminophen in the endoplasmic reticulum. formation of thiomethyl-sulphoxide-conjugate of acetaminophen in hepatocytes, no gene assigned. PMID 11215692. Closed in the default model.
- UDP-glucuronate + thiomethyl-sulphoxide-conjugate-acetaminophen -> H+ + UDP + thiomethyl-sulphoxide-acetaminophen-glucuronide in the endoplasmic reticulum. glucuronidation of thiomethyl-sulphoxide-conjugate of acetaminophen in hepatocytes, no gene assigned. PMID 1026559. Closed in the default model.
- thiomethyl-sulphoxide-conjugate-acetaminophen [endoplasmic reticulum] -> thiomethyl-sulphoxide-conjugate-acetaminophen [cytosol]. THSACMPitr, no gene assigned. Closed in the default model.
- thiomethyl-conjugate-acetaminophen [endoplasmic reticulum] -> thiomethyl-conjugate-acetaminophen [cytosol]. TMACMPitr, no gene assigned. Closed in the default model.
- ATP [cytosol] + H2O [cytosol] + acetaminophen/paracetamol [extracellular] -> ADP [cytosol] + H+ [cytosol] + Pi [cytosol] + acetaminophen/paracetamol [cytosol]. uptake of acetaminophen by the hepatocytes, encoded by ABCC3. Closed in the default model.
- acetaminophen-glutathione-conjugate [extracellular] -> acetaminophen-glutathione-conjugate [cytosol]. uptake of acetaminophen-glutathione-conjugate into the enterocytes, no gene assigned. PMID 533560. Closed in the default model.
- ATP [cytosol] + H2O [cytosol] + acetaminophen-glutathione-conjugate [cytosol] -> ADP [cytosol] + H+ [cytosol] + Pi [cytosol] + acetaminophen-glutathione-conjugate [extracellular]. efflux of acetaminophen-glutathione-conjugate from enterocytes into portal blood, encoded by ABCC3. Closed in the default model.
- ATP [cytosol] + H2O [cytosol] + acetaminophen-glutathione-conjugate [extracellular] -> ADP [cytosol] + H+ [cytosol] + Pi [cytosol] + acetaminophen-glutathione-conjugate [cytosol]. uptake of acetaminophen-glutathione-conjugate by the hepatocytes, encoded by ABCC3. Closed in the default model.
- acetaminophen-glutathione-conjugate [cytosol] -> acetaminophen-glutathione-conjugate [endoplasmic reticulum]. ACMPGLUTitr, no gene assigned. Closed in the default model.
- acetaminophen-glutathione-conjugate -> glutamate + cysteine-conjugate-acetaminophen + glycine in the endoplasmic reticulum. ACMPGLUTTRsc, no gene assigned. Closed in the default model.
- glycine [endoplasmic reticulum] -> glycine [cytosol]. GLYitr, no gene assigned. Closed in the default model.
- cysteine-conjugate-acetaminophen [endoplasmic reticulum] -> cysteine-conjugate-acetaminophen [cytosol]. CYSACMPitr, no gene assigned. Closed in the default model.
- acetyl-CoA + cysteine-conjugate-acetaminophen -> CoA + H+ + acetaminophen-mercapturate-conjugate/N-acetyl-cysteine-acetaminophen in the cytosol. acetylation of cysteine-conjugate-acetaminophen in hepatocytes, no gene assigned. PMID 11215692. Closed in the default model.
- ATP [cytosol] + H2O [cytosol] + acetaminophen-mercapturate-conjugate/N-acetyl-cysteine-acetaminophen [cytosol] -> ADP [cytosol] + H+ [cytosol] + Pi [cytosol] + acetaminophen-mercapturate-conjugate/N-acetyl-cysteine-acetaminophen [extracellular]. efflux of acetaminophen-mercapturate-conjugate from enterocytes into portal blood, encoded by ABCC3. Closed in the default model.
- ATP [cytosol] + H2O [cytosol] + acetaminophen-mercapturate-conjugate/N-acetyl-cysteine-acetaminophen [extracellular] -> ADP [cytosol] + H+ [cytosol] + Pi [cytosol] + acetaminophen-mercapturate-conjugate/N-acetyl-cysteine-acetaminophen [cytosol]. uptake of acetaminophen-mercapturate-conjugate by the hepatocytes, encoded by ABCC3. Closed in the default model.
- ATP [cytosol] + H2O [cytosol] + cysteine-conjugate-acetaminophen [cytosol] -> ADP [cytosol] + H+ [cytosol] + Pi [cytosol] + cysteine-conjugate-acetaminophen [extracellular]. efflux of cysteine-conjugate-acetaminophen into hepatic vein, no gene assigned. PMID 1026559, 11215692. Closed in the default model.
- H+ + NADPH + O2 + AM1 (cyclosporine) -> H2O + NADP+ + AM19 (cyclosporine) in the endoplasmic reticulum. alternative pathway for formation of AM19 from AM1 in hepatocytes (EC 1.14.13.-, 1.14.14.1), encoded by CYP3A5 or CYP3A4. PMID 8595701. Closed in the default model.
- AM19 (cyclosporine) [endoplasmic reticulum] -> AM19 (cyclosporine) [cytosol]. AM19CSitr, no gene assigned. Closed in the default model.
- ATP [cytosol] + H2O [cytosol] + AM19 (cyclosporine) [cytosol] -> ADP [cytosol] + H+ [cytosol] + Pi [cytosol] + AM19 (cyclosporine) [extracellular]. efflux of AM19-cyclosporine into bile, no gene assigned. PMID 8361996, 8595701, 3276417, 1788988. Closed in the default model.
- AM19 (cyclosporine) [cytosol] -> AM19 (cyclosporine) [extracellular]. efflux of AM19-cyclosporine into hepatic vein, no gene assigned. PMID 8361996, 8595701, 3276417, 1788988. Closed in the default model.
- H+ + NADPH + O2 + AM9 (cyclosporine) -> H2O + NADP+ + AM19 (cyclosporine) in the endoplasmic reticulum. oxidation of AM9 to AM19 (cyclosporine) in hepatocytes, no gene assigned. PMID 8361996, 2568911, 10503812. Closed in the default model.
- H+ + SAH + AM1A (cyclosporine) -> SAM + AM1A4N (cyclosporine) in the cytosol. demethylation of AM1A to AM1A4N in hepatocytes, no gene assigned. PMID 8361996, 2568911, 10503812. Closed in the default model.
- ATP [cytosol] + H2O [cytosol] + AM1A4N (cyclosporine) [cytosol] -> ADP [cytosol] + H+ [cytosol] + Pi [cytosol] + AM1A4N (cyclosporine) [extracellular]. efflux of AM1A4N-cyclosporine into bile, no gene assigned. PMID 1788988, 8361996, 8595701, 3276417. Closed in the default model.
- O2 + AM1c (cyclosporine) -> H+ + H2O + AM1Ac (cyclosporine) in the endoplasmic reticulum. oxidation of AM1c to AM1Ac in hepatocytes (alternative mechanism), no gene assigned. PMID 8595701, 8361996. Closed in the default model.
- NADPH + O2 + AM1AL (cyclosporine) -> H2O + NADP+ + AM1A (cyclosporine) in the endoplasmic reticulum. formation of AM1A-cyclosporine in hepatocytes, no gene assigned. PMID 8361996, 2568911, 10503812. Closed in the default model.
- AM1A (cyclosporine) [endoplasmic reticulum] -> AM1A (cyclosporine) [cytosol]. AM1ACSitr, no gene assigned. Closed in the default model.
- ATP [cytosol] + H2O [cytosol] + AM1A (cyclosporine) [cytosol] -> ADP [cytosol] + H+ [cytosol] + Pi [cytosol] + AM1A (cyclosporine) [extracellular]. efflux of AM1A-cyclosporine into bile, no gene assigned. PMID 8361996, 8595701, 3276417, 1788988. Closed in the default model.
- AM1A (cyclosporine) [cytosol] -> AM1A (cyclosporine) [extracellular]. efflux of AM1A (cyclosporine) into portal blood, no gene assigned. PMID 8849485, 1389941, 8361996, 8595701. Closed in the default model.
- NADP+ + AM1 (cyclosporine) -> H+ + NADPH + AM1AL (cyclosporine) in the cytosol. formation of AM1AL-cyclosporine in hepatocytes, no gene assigned. PMID 8361996, 2568911, 10503812. Closed in the default model.
- ATP [cytosol] + H2O [cytosol] + AM1AL (cyclosporine) [cytosol] -> ADP [cytosol] + H+ [cytosol] + Pi [cytosol] + AM1AL (cyclosporine) [extracellular]. efflux of AM1AL-cyclosporine into bile, no gene assigned. PMID 1788988, 8361996, 8595701, 3276417. Closed in the default model.
- AM1AL (cyclosporine) [cytosol] -> AM1AL (cyclosporine) [extracellular]. efflux of AM1AL (cyclosporine) into portal blood, no gene assigned. PMID 8849485, 1389941, 8361996, 8595701. Closed in the default model.
- AM1AL (cyclosporine) [cytosol] -> AM1AL (cyclosporine) [endoplasmic reticulum]. AM1ALCSitr, no gene assigned. Closed in the default model.
- H+ + SAH + AM1c9 (cyclosporine) -> SAM + AM1c4N9 (cyclosporine) in the cytosol. demethylation of AM1c9 to AM1c4N9 in hepatocytes (alternative mechanism), no gene assigned. PMID 8595701, 8361996. Closed in the default model.
- ATP [cytosol] + H2O [cytosol] + AM1c4N9 (cyclosporine) [cytosol] -> ADP [cytosol] + H+ [cytosol] + Pi [cytosol] + AM1c4N9 (cyclosporine) [extracellular]. efflux of AM1c4N9-cyclosporine into bile, no gene assigned. PMID 1788988, 8361996, 8595701, 3276417. Closed in the default model.
- H+ + NADPH + O2 + AM1c (cyclosporine) -> H2O + NADP+ + AM1c9 (cyclosporine) in the endoplasmic reticulum. oxidation of AM1c to AM1c9 in hepatocytes (alternative mechanism), no gene assigned. PMID 8595701, 8361996. Closed in the default model.
- AM1c9 (cyclosporine) [endoplasmic reticulum] -> AM1c9 (cyclosporine) [cytosol]. AM1C9CSitr, no gene assigned. Closed in the default model.
- ATP [cytosol] + H2O [cytosol] + AM1c9 (cyclosporine) [cytosol] -> ADP [cytosol] + H+ [cytosol] + Pi [cytosol] + AM1c9 (cyclosporine) [extracellular]. efflux of AM1c9-cyclosporine into bile, no gene assigned. PMID 8361996, 8595701, 3276417, 1788988. Closed in the default model.
- AM1c9 (cyclosporine) [cytosol] -> AM1c9 (cyclosporine) [extracellular]. efflux of AM1c9-cyclosporine into hepatic vein, no gene assigned. PMID 8361996, 8595701, 3276417, 1788988. Closed in the default model.
- H+ + NADPH + O2 + cyclosporine -> H2O + NADP+ + AM1c (cyclosporine) in the endoplasmic reticulum. oxidation of cyclosporine to AM1c in hepatocytes, no gene assigned. PMID 8361996, 2568911, 10503812. Closed in the default model.
- UDP-glucuronate + AM1c (cyclosporine) -> H+ + UDP + AM1c-glucuronide (cyclosporine) in the endoplasmic reticulum. glucuronidation of AM1c in hepatocytes, no gene assigned. PMID 8361996. Closed in the default model.
- AM1c (cyclosporine) [endoplasmic reticulum] -> AM1c (cyclosporine) [cytosol]. AM1CCSitr, no gene assigned. Closed in the default model.
- ATP [cytosol] + H2O [cytosol] + AM1c (cyclosporine) [cytosol] -> ADP [cytosol] + H+ [cytosol] + Pi [cytosol] + AM1c (cyclosporine) [extracellular]. efflux of AM1c-cyclosporine into bile, no gene assigned. PMID 8361996, 8595701, 3276417, 1788988. Closed in the default model.
- AM1c (cyclosporine) [cytosol] -> AM1c (cyclosporine) [extracellular]. efflux of AM1c-cyclosporine into hepatic vein, no gene assigned. PMID 8361996, 8595701, 3276417, 1788988. Closed in the default model.
- H+ + NADPH + O2 + cyclosporine -> H2O + NADP+ + AM1 (cyclosporine) in the endoplasmic reticulum. oxidation of cyclosporine to AM1 in hepatocytes (EC 1.14.13.-, 1.14.14.1), encoded by CYP3A5 or CYP3A4. PMID 8361996, 2568911, 10503812. Closed in the default model.
- AM1 (cyclosporine) [endoplasmic reticulum] -> AM1 (cyclosporine) [cytosol]. AM1CSAitr, no gene assigned. Closed in the default model.
- AM1 (cyclosporine) [cytosol] -> AM1 (cyclosporine) [extracellular]. efflux of AM1 (cyclosporine) into portal blood, no gene assigned. PMID 8849485, 1389941, 8361996, 8595701. Closed in the default model.
- ATP [cytosol] + H2O [cytosol] + AM1 (cyclosporine) [cytosol] -> ADP [cytosol] + H+ [cytosol] + Pi [cytosol] + AM1 (cyclosporine) [extracellular]. efflux of AM1-cyclosporine into bile, no gene assigned. PMID 8361996, 8595701, 3276417, 1788988. Closed in the default model.
- H+ + SAH + AM9 (cyclosporine) -> SAM + AM4N9 (cyclosporine) in the cytosol. demethylation of AM9 to AM4N9 in hepatocytes, no gene assigned. PMID 8361996, 2568911, 10503812. Closed in the default model.
- AM4N9 (cyclosporine) [cytosol] -> AM4N9 (cyclosporine) [extracellular]. efflux of AM4N9-cyclosporine into hepatic vein, no gene assigned. PMID 8361996, 8595701, 3276417, 1788988. Closed in the default model.
- ATP [cytosol] + H2O [cytosol] + AM4N9 (cyclosporine) [cytosol] -> ADP [cytosol] + H+ [cytosol] + Pi [cytosol] + AM4N9 (cyclosporine) [extracellular]. efflux of AM4N9-cyclosporine into bile, no gene assigned. PMID 8361996, 8595701, 3276417, 1788988. Closed in the default model.
- H+ + NADPH + O2 + AM4N (cyclosporine) -> H2O + NADP+ + AM4N9 (cyclosporine) in the endoplasmic reticulum. oxidation of AM4N to AM4N9 in hepatocytes, no gene assigned. PMID 8361996, 2568911, 10503812. Closed in the default model.
- AM4N9 (cyclosporine) [endoplasmic reticulum] -> AM4N9 (cyclosporine) [cytosol]. AM4N9CSitr, no gene assigned. Closed in the default model.
- H+ + SAH + cyclosporine -> SAM + AM4N (cyclosporine) in the cytosol. demethylation of cyclosporine to AM4N in hepatocytes, no gene assigned. PMID 8361996, 2568911, 10503812. Closed in the default model.
- ATP [cytosol] + H2O [cytosol] + AM4N (cyclosporine) [cytosol] -> ADP [cytosol] + H+ [cytosol] + Pi [cytosol] + AM4N (cyclosporine) [extracellular]. efflux of AM4N-cyclosporine into bile, no gene assigned. PMID 8361996, 8595701, 3276417, 1788988. Closed in the default model.
- AM4N (cyclosporine) [cytosol] -> AM4N (cyclosporine) [extracellular]. efflux of AM4N (cyclosporine) into portal blood, no gene assigned. PMID 8849485, 1389941, 8361996, 8595701. Closed in the default model.
- AM4N (cyclosporine) [cytosol] -> AM4N (cyclosporine) [endoplasmic reticulum]. AM4NCSitr, no gene assigned. Closed in the default model.
- H+ + NADPH + O2 + cyclosporine -> H2O + NADP+ + AM9 (cyclosporine) in the endoplasmic reticulum. oxidation of cyclosporine to AM9 in hepatocytes (EC 1.14.13.-, 1.14.14.1), encoded by CYP3A5 or CYP3A4. PMID 8361996, 2568911, 10503812. Closed in the default model.
- AM9 (cyclosporine) [endoplasmic reticulum] -> AM9 (cyclosporine) [cytosol]. AM9CSAitr, no gene assigned. Closed in the default model.
- ATP [cytosol] + H2O [cytosol] + AM9 (cyclosporine) [cytosol] -> ADP [cytosol] + H+ [cytosol] + Pi [cytosol] + AM9 (cyclosporine) [extracellular]. efflux of AM9-cyclosporine into bile, no gene assigned. PMID 8361996, 8595701, 3276417, 1788988. Closed in the default model.
- AM9 (cyclosporine) [cytosol] -> AM9 (cyclosporine) [extracellular]. efflux of AM9 (cyclosporine) into portal blood, no gene assigned. PMID 8849485, 1389941, 8361996, 8595701. Closed in the default model.
- H+ [extracellular] + atorvastatin-acid [extracellular] <-> H+ [cytosol] + atorvastatin-acid [cytosol]. uptake of atorvastatin by enterocytes by MCT1, encoded by SLC16A1. PMID 10751037, 14695265, 9639576.
- atorvastatin-acid [extracellular] <-> atorvastatin-acid [cytosol]. passive diffusion of atorvastatin into enterocytes, no gene assigned. PMID 21710988, 14531725.
- ATP [cytosol] + H2O [cytosol] + atorvastatin-acid [cytosol] -> ADP [cytosol] + H+ [cytosol] + Pi [cytosol] + atorvastatin-acid [extracellular]. efflux of atorvastatin acid by P-gp from the enterocytes into lumen (EC 3.6.3.44), encoded by ABCB1. PMID 10751037, 15616150. Closed in the default model.
- HCO3- [cytosol] + atorvastatin-acid [extracellular] -> HCO3- [extracellular] + atorvastatin-acid [cytosol]. uptake of atorvastatin by enterocytes, encoded by SLCO2B1. Closed in the default model.
- ATP + atorvastatin-acid -> AMP + PPi + atorvastatin-lactone in the cytosol. lactonization of atorvastatin in hepatocytes, no gene assigned. PMID 11038166, 14531725, 11950779. Closed in the default model.
- H2O + atorvastatin-lactone -> H+ + atorvastatin-acid in the cytosol. conversion of lactone to acid form of atorvastatin in hepatocytes (EC 3.1.1.2), encoded by PON3. PMID 11038166, 14531725, 11950779. Closed in the default model.
- atorvastatin-acid [cytosol] -> atorvastatin-acid [endoplasmic reticulum]. ATVACIDitr, no gene assigned. Closed in the default model.
- UDP-glucuronate + atorvastatin-acid -> UDP + atorvastatin-acyl-glucuronide / G2 in the endoplasmic reticulum. glucuronidation of atorvastatin to atorvastatin acyl glucuronide (G2) in hepatocytes (EC 2.4.1.17), encoded by UGT2B7 or UGT1A1 or UGT1A8 or UGT1A3 or UGT1A4. PMID 17470524. Closed in the default model.